Folate Metabolism in an organism or community that the file does not name
Subsystem of iJL208 with inactive CHTNDAe (jclachance/iJL208), a genome-scale metabolic model of an organism or community that the file does not name. It holds 5 reactions and 3 genes.

1. Dihydrofolate reductase
   7,8-Dihydrofolate + NADP+ <=> Folate + NADPH  (cytosol)
   Genes: Mfl383

2. Aminomethyltransferase, EC 2.1.2.10
   5-Formyltetrahydrofolate + H+ <=> H2O + 5,10-Methenyltetrahydrofolate  (cytosol)

3. methenyltetrahydrofolate cyclohydrolase, EC 1.5.1.15, 3.5.4.9
   H2O + 5,10-Methenyltetrahydrofolate <=> 10-Formyltetrahydrofolate + H+  (cytosol)
   Genes: Mfl167

4. methylenetetrahydrofolate dehydrogenase (NADP), EC 1.5.1.5
   5,10-Methylenetetrahydrofolate + NADP+ <=> 5,10-Methenyltetrahydrofolate + NADPH  (cytosol)
   Genes: Mfl167

5. 5-formethyltetrahydrofolate cyclo-ligase, EC 6.3.3.2
   5-Formyltetrahydrofolate + ATP => ADP + 5,10-Methenyltetrahydrofolate + Phosphate  (cytosol)
   Genes: Mfl250